# De Novo Triacylglycerol Biosynthesis TG(22:0/15:0/22:5(4Z,7Z,10Z,13Z,16Z)) (PW135585)

Organism: Mus musculus
Category: Metabolic
Propagated by homology from PW020390

## Description
A triglyceride (TG, triacylglycerol, TAG, or triacylglyceride) is an ester derived from glycerol and three fatty acids. Triglycerides are the main constituents of body fat in humans and other animals, as well as vegetable fat. They are also present in the blood to enable the bidirectional transference of adipose fat and blood glucose from the liver, and are a major component of human skin oils. (Wikipedia) De novo biosynthesis of triglycerides is also known as the phosphatidic acid pathway, and it is mainly associated with the liver and adipose tissue. All membrane-localized enzymes are coloured dark green in the image. First, dihydroxyacetone phosphate (or glycerone phosphate) from glycolysis is used by the cytosolic enzyme glycerol-3-phosphate dehydrogenase [NAD(+)] to synthesize sn-glycerol 3-phosphate. Second, the mitochondrial outer membrane enzyme glycerol-3-phosphate acyltransferase esterifies an acyl-group to the sn-1 position of sn-glycerol 3-phosphate to form 1-acyl-sn-glycerol 3-phosphate (lysophosphatidic acid or LPA). The next three steps are localized to the endoplasmic reticulum membrane. The enzyme 1-acyl-sn-glycerol-3-phosphate acyltransferase converts LPA into phosphatidic acid (1,2-diacyl-sn-glycerol 3-phosphate) by esterifying an acyl-group to the sn-2 position of the glycerol backbone. Next, magnesium-dependent phosphatidate phosphatase catalyzes the conversion of phosphatidic acid into diacylglycerol. Last, the enzyme diacylglycerol O-acyltransferase synthesizes triacylglycerol from diacylglycerol and a fatty acyl-CoA.

## Reactions among these elements
1. Dihydroxyacetone phosphate + NADH => Glycerol 3-phosphate + NAD; enzyme: Glycerol-3-phosphate dehydrogenase [NAD(+)], cytoplasmic (Gpd1)
2. Docosanoyl-CoA + Glycerol 3-phosphate => Coenzyme A + LysoPA(22:0/0:0); enzyme: Glycerol-3-phosphate acyltransferase (Gpam)
3. LysoPA(22:0/0:0) + Pentadecanoyl-CoA => Coenzyme A + PA(22:0/15:0); enzyme: 1-Acyl-sn-glycerol-3-phosphate acyltransferase (Agpat2)
4. PA(22:0/15:0) + Water => DG(22:0/15:0/0:0) + Phosphate; enzyme: Phosphatidate phosphatase (Lpin1)
5. DG(22:0/15:0/0:0) + Osbondoyl-CoA => TG(22:0/15:0/22:5(4Z,7Z,10Z,13Z,16Z)) + Coenzyme A; enzyme: Diacylglycerol O-acyltransferase

## Proteins
Glycerol-3-phosphate dehydrogenase [NAD(+)], cytoplasmic (Gpd1, P13707)

## Metabolites
Coenzyme A; DG(22:0/15:0/0:0); Dihydroxyacetone phosphate; Docosanoyl-CoA; Glycerol 3-phosphate; Hydrogen Ion; LysoPA(22:0/0:0); NAD; NADH; Osbondoyl-CoA; PA(22:0/15:0); Pentadecanoyl-CoA; Phosphate; TG(22:0/15:0/22:5(4Z,7Z,10Z,13Z,16Z)); Water